Pantothenate and CoA biosynthesis in Homo sapiens
Subsystem of UO_31 (SysBioChalmers/EnzymeConstrained_humanModels), a genome-scale metabolic model of Homo sapiens. It holds 17 reactions and 12 genes.

- apo-[ACP] + CoA -> [ACP] + H+ + PAP in the cytosol. HMR_4500 (EC 2.7.8.-), encoded by AASDHPPT. PMID 12815048, 4561013.
- ATP + pantetheine -> ADP + H+ + phosphopantetheine in the mitochondria. HMR_4715 (EC 2.7.1.33, 2.7.1.34), encoded by PANK3 or PANK2 or PANK1 or PANK4. PMID 13163064, 15105273, 15659606.
- ATP + H+ + phosphopantetheine -> dephospho-CoA + PPi in the mitochondria. HMR_4734 (EC 2.7.7.3), encoded by COASY. PMID 11923312, 11994049, 13163064, 15893380.
- ATP + dephospho-CoA -> ADP + CoA + H+ in the mitochondria. HMR_4058 (EC 2.7.1.24), encoded by COASY. PMID 11923312, 11994049, 13163064, 15893380.
- (R)-4-phosphopantothenoyl-cysteine + ADP + H+ <-> ATP + N-pantothenoylcysteine in the mitochondria. HMR_4731 (EC 2.7.1.33), encoded by PANK3 or PANK2 or PANK1 or PANK4. PMID 10625688, 13630913, 15105273, 15659606, 16040613.
- (R)-4-phosphopantothenoyl-cysteine + H+ -> CO2 + phosphopantetheine in the mitochondria. HMR_4733 (EC 4.1.1.36), encoded by PPCDC. PMID 11923312, 13630913, 15893380, 4459135, 6061681.
- CoA + H2O -> dephospho-CoA + Pi in the lysosome. HMR_7731 (EC 3.1.3.2), encoded by ACP2.
- ATP + dephospho-CoA -> ADP + CoA + H+ in the cytosol. HMR_3871 (EC 2.7.1.24), encoded by COASY. PMID 11923312, 11994049, 13163064, 15893380.
- ATP + pantetheine -> ADP + H+ + phosphopantetheine in the cytosol. HMR_4714 (EC 2.7.1.33, 2.7.1.34), encoded by PANK3 or PANK2 or PANK1 or PANK4. PMID 13163064, 15105273, 15659606.
- ATP + H+ + phosphopantetheine <-> dephospho-CoA + PPi in the cytosol. HMR_4727 (EC 2.7.7.3), encoded by COASY. PMID 11923312, 11994049, 13163064, 15893380.
- dephospho-CoA + H2O -> AMP + 2 H+ + phosphopantetheine in the cytosol. HMR_4732 (EC 3.6.1.9), encoded by ENPP1. PMID 11579996, 11946484.
- H+ + N-pantothenoylcysteine -> CO2 + pantetheine in the cytosol. HMR_4716 (EC 4.1.1.30), encoded by GCDH. PMID 13163064.
- H2O + pantetheine <-> cysteamine + pantothenate in the cytosol. HMR_4717 (EC 3.5.1.92), encoded by VNN2. PMID 13163064.
- ATP + pantothenate -> ADP + D-4-phosphopantothenate + H+ in the cytosol. HMR_4718 (EC 2.7.1.33), encoded by PANK3 or PANK2 or PANK1 or PANK4. PMID 10625688, 11923312, 13630913, 15105273, 15659606, 15893380, 16040613, 17242360, 2995137, 2999132, 4337331, 7084227.
- CTP + cysteine + D-4-phosphopantothenate -> (R)-4-phosphopantothenoyl-cysteine + CMP + H+ + PPi in the cytosol. HMR_4723 (EC 6.3.2.5), encoded by PPCS. PMID 11923312, 12906824, 15893380.
- (R)-4-phosphopantothenoyl-cysteine + H+ -> CO2 + phosphopantetheine in the cytosol. HMR_4725 (EC 4.1.1.36), encoded by PPCDC. PMID 11923312, 13630913, 15893380, 4459135, 6061681.
- (R)-4-phosphopantothenoyl-cysteine + ADP + H+ <-> ATP + N-pantothenoylcysteine in the cytosol. HMR_4730 (EC 2.7.1.33), encoded by PANK3 or PANK2 or PANK1 or PANK4. PMID 10625688, 13630913, 15105273, 15659606, 16040613.